A KEGG organism pathway
Organism: Marinobacter sp. CP1 (Prokaryotes > Bacteria > other Gammaproteobacteria > Marinobacter)
Genes are placed on KEGG's reference pathway by orthology. The organism may not use every step.
Only part of this genome's gene assignments is listed here.

[Reaction sequence 1]
1) alpha-D-Glucose => alpha-D-Glucose 6-phosphate. ATP + alpha-D-Glucose <=> ADP + alpha-D-Glucose 6-phosphate (R01786, EC 2.7.1.2). Catalysed by glucokinase: ACP86_01005.
2) alpha-D-Glucose 6-phosphate <=> D-Fructose 6-phosphate (R13199, EC 5.3.1.9). Catalysed by glucose-6-phosphate isomerase: ACP86_12745.
3) D-Fructose 6-phosphate => D-Fructose 1,6-bisphosphate. ATP + D-Fructose 6-phosphate <=> ADP + D-Fructose 1,6-bisphosphate (R00756, EC 2.7.1.11). Catalysed by ATP-dependent phosphofructokinase / diphosphate-dependent phosphofructokinase: ACP86_14490.
4) D-Fructose 1,6-bisphosphate <=> Glycerone phosphate + D-Glyceraldehyde 3-phosphate (R01068, EC 4.1.2.13). Catalysed by fructose-bisphosphate aldolase, class I: ACP86_18010; fructose-bisphosphate aldolase, class II: ACP86_04745.
5) Glycerone phosphate <=> D-Glyceraldehyde 3-phosphate. D-Glyceraldehyde 3-phosphate <=> Glycerone phosphate (R01015, EC 5.3.1.1). Catalysed by triosephosphate isomerase (TIM): ACP86_00920, ACP86_05860.
6) D-Glyceraldehyde 3-phosphate <=> 3-Phospho-D-glyceroyl phosphate. D-Glyceraldehyde 3-phosphate + Orthophosphate + NAD+ <=> 3-Phospho-D-glyceroyl phosphate + NADH + H+ (R01061, EC 1.2.1.12, 1.2.1.59). Catalysed by glyceraldehyde 3-phosphate dehydrogenase (phosphorylating): gapA (ACP86_01015), ACP86_01440; glyceraldehyde-3-phosphate dehydrogenase (NAD(P)+) (phosphorylating): ACP86_11820. Alternatively: D-Glyceraldehyde 3-phosphate + Orthophosphate + NADP+ <=> 3-Phospho-D-glyceroyl phosphate + NADPH + H+ (R01063, EC 1.2.1.59). Catalysed by glyceraldehyde-3-phosphate dehydrogenase (NAD(P)+) (phosphorylating): ACP86_11820.
7) 3-Phospho-D-glyceroyl phosphate <=> 3-Phospho-D-glycerate. ATP + 3-Phospho-D-glycerate <=> ADP + 3-Phospho-D-glyceroyl phosphate (R01512, EC 2.7.2.3). Catalysed by phosphoglycerate kinase: ACP86_04750.
8) 3-Phospho-D-glycerate <=> 2-Phospho-D-glycerate. 2-Phospho-D-glycerate <=> 3-Phospho-D-glycerate (R01518, EC 5.4.2.12). Catalysed by 2,3-bisphosphoglycerate-independent phosphoglycerate mutase: ACP86_05390.
9) 2-Phospho-D-glycerate <=> Phosphoenolpyruvate. 2-Phospho-D-glycerate <=> Phosphoenolpyruvate + H2O (R00658, EC 4.2.1.11). Catalysed by enolase 1/2/3: eno (ACP86_00925), eno (ACP86_17380).
10) Phosphoenolpyruvate => Pyruvate. ATP + Pyruvate <=> ADP + Phosphoenolpyruvate (R00200, EC 2.7.1.40). Catalysed by pyruvate kinase: ACP86_01020.

[Reaction sequence 2]
1) Pyruvate + Thiamin diphosphate => 2-(alpha-Hydroxyethyl)thiamine diphosphate. Pyruvate + Thiamin diphosphate <=> 2-(alpha-Hydroxyethyl)thiamine diphosphate + CO2 (R00014, EC 1.2.4.1). Catalysed by pyruvate dehydrogenase E1 component: aceE (ACP86_05730).
2) 2-(alpha-Hydroxyethyl)thiamine diphosphate + Enzyme N6-(lipoyl)lysine <=> [Dihydrolipoyllysine-residue acetyltransferase] S-acetyldihydrolipoyllysine + Thiamin diphosphate (R03270, EC 1.2.4.1). Catalysed by pyruvate dehydrogenase E1 component: aceE.
3) [Dihydrolipoyllysine-residue acetyltransferase] S-acetyldihydrolipoyllysine <=> Acetyl-CoA + Enzyme N6-(dihydrolipoyl)lysine. Acetyl-CoA + Enzyme N6-(dihydrolipoyl)lysine <=> CoA + [Dihydrolipoyllysine-residue acetyltransferase] S-acetyldihydrolipoyllysine (R02569, EC 2.3.1.12). Catalysed by pyruvate dehydrogenase E2 component (dihydrolipoyllysine-residue acetyltransferase): ACP86_05725.
* Alternative to steps 1-3: Pyruvate => Acetyl-CoA. Pyruvate + CoA + NAD+ <=> Acetyl-CoA + CO2 + NADH + H+ (R00209, EC 1.2.1.104). Catalysed by pyruvate dehydrogenase E1 component: aceE; dihydrolipoyl dehydrogenase: ACP86_06810, ACP86_18625; pyruvate dehydrogenase E2 component (dihydrolipoyllysine-residue acetyltransferase): ACP86_05725. Alternatively: 2 Reduced ferredoxin + Acetyl-CoA + CO2 + 2 H+ <=> 2 Oxidized ferredoxin + Pyruvate + CoA (R01196, EC 1.2.7.1). Catalysed by pyruvate-ferredoxin/flavodoxin oxidoreductase: ACP86_07485. Alternatively: Pyruvate + CoA + Oxidized flavodoxin <=> Acetyl-CoA + CO2 + Reduced flavodoxin (R10866, EC 1.2.8.1). Catalysed by pyruvate-ferredoxin/flavodoxin oxidoreductase: ACP86_07485.
4) Enzyme N6-(dihydrolipoyl)lysine <=> Enzyme N6-(lipoyl)lysine. Enzyme N6-(dihydrolipoyl)lysine + NAD+ <=> Enzyme N6-(lipoyl)lysine + NADH + H+ (R07618, EC 1.8.1.4). Catalysed by dihydrolipoyl dehydrogenase: ACP86_06810, ACP86_18625.

[Further reactions]
* Oxaloacetate => Phosphoenolpyruvate. ATP + Oxaloacetate <=> ADP + Phosphoenolpyruvate + CO2 (R00341, EC 4.1.1.49). Catalysed by phosphoenolpyruvate carboxykinase (ATP): ACP86_08030.
* beta-D-Glucose => beta-D-Glucose 6-phosphate. ATP + beta-D-Glucose <=> ADP + beta-D-Glucose 6-phosphate (R01600, EC 2.7.1.2). Catalysed by glucokinase: ACP86_01005.
* alpha-D-Glucose 6-phosphate <=> beta-D-Glucose 6-phosphate (R02739, EC 5.1.3.15, 5.3.1.9). Catalysed by glucose-6-phosphate 1-epimerase: ACP86_21805; glucose-6-phosphate isomerase: ACP86_12745.
* alpha-D-Glucose 6-phosphate <=> beta-D-Fructose 6-phosphate (R02740, EC 5.3.1.9). Catalysed by glucose-6-phosphate isomerase: ACP86_12745.
* D-Fructose 6-phosphate <=> D-Fructose 1,6-bisphosphate. Diphosphate + D-Fructose 6-phosphate <=> Orthophosphate + D-Fructose 1,6-bisphosphate (R00764, EC 2.7.1.90). Catalysed by ATP-dependent phosphofructokinase / diphosphate-dependent phosphofructokinase: ACP86_14490.
* D-Glyceraldehyde 3-phosphate => 3-Phospho-D-glycerate. D-Glyceraldehyde 3-phosphate + NADP+ + H2O <=> 3-Phospho-D-glycerate + NADPH + H+ (R01058, EC 1.2.1.9). Catalysed by glyceraldehyde-3-phosphate dehydrogenase (NADP+): ACP86_00915.
* Pyruvate <=> Phosphoenolpyruvate. ATP + Pyruvate + H2O <=> AMP + Phosphoenolpyruvate + Orthophosphate (R00199, EC 2.7.9.2). Catalysed by pyruvate, water dikinase: ACP86_01300.
* Acetate => Acetyl-CoA. ATP + Acetate + CoA <=> AMP + Diphosphate + Acetyl-CoA (R00235, EC 6.2.1.1). Catalysed by acetyl-CoA synthetase: ACP86_15170, ACP86_15695.
* Acetaldehyde <=> Acetate. Acetaldehyde + NAD+ + H2O <=> Acetate + NADH + H+ (R00710, EC 1.2.1.3). Catalysed by aldehyde dehydrogenase (NAD+): ACP86_10465, ACP86_20375.
* Acetaldehyde <=> Acetate. Acetaldehyde + NADP+ + H2O <=> Acetate + NADPH + H+ (R00711, EC 1.2.1.-). Catalysed by aldehyde dehydrogenase: ACP86_06345.
* Ethanol <=> Acetaldehyde. Ethanol + NADP+ <=> Acetaldehyde + NADPH + H+ (R00746, EC 1.1.1.2). Catalysed by alcohol dehydrogenase (NADP+): ACP86_16130.
* Ethanol <=> Acetaldehyde. Ethanol + NAD+ <=> Acetaldehyde + NADH + H+ (R00754, EC 1.1.1.1). Catalysed by alcohol dehydrogenase: ACP86_17955; S-(hydroxymethyl)glutathione dehydrogenase / alcohol dehydrogenase: ACP86_10755; alcohol dehydrogenase, propanol-preferring: ACP86_19570.
* D-Glucose 1-phosphate <=> alpha-D-Glucose 6-phosphate (R00959, EC 5.4.2.2). Catalysed by phosphomannomutase / phosphoglucomutase: ACP86_07110.
* Ethanol <=> Acetaldehyde. Ethanol + 2 Ferricytochrome c <=> 2 Ferrocytochrome c + Acetaldehyde + 2 H+ (R05198, EC 1.1.2.8). Catalysed by alcohol dehydrogenase (cytochrome c): ACP86_06410.

Name of this pathway: Glycolysis / Gluconeogenesis - Marinobacter sp. CP1
KEGG pathway mari00010
Class: Metabolism > Carbohydrate metabolism

[Modules complete in this genome]
* Glycolysis, core module involving three-carbon compounds (M00002)
* Glycolysis (Embden-Meyerhof pathway), glucose => pyruvate (M00001)
* Pyruvate oxidation, pyruvate => acetyl-CoA (M00307)
